Pathway: Carotenoid biosynthesis - Deinococcus sp. D7000
KEGG pathway deid00906
Organism: Deinococcus sp. D7000 (Prokaryotes > Bacteria > Deinococcota > Deinococcus)
Genes are placed on KEGG's reference pathway by orthology. The organism may not use every step.
Only part of this genome's gene assignments is listed here.
Class: Metabolism > Metabolism of terpenoids and polyketides

Lycopene biosynthesis, geranylgeranyl-PP => lycopene (module M00097, complete in this genome)
(1) Geranylgeranyl diphosphate => Prephytoene diphosphate. 2 Geranylgeranyl diphosphate <=> Diphosphate + Prephytoene diphosphate (R02065, EC 2.5.1.32). Catalysed by 15-cis-phytoene synthase: HLB42_03935.
(2) Prephytoene diphosphate => 15-cis-Phytoene. Prephytoene diphosphate <=> Diphosphate + 15-cis-Phytoene (R04218, EC 2.5.1.32). Catalysed by 15-cis-phytoene synthase: HLB42_03935.
(3) 15-cis-Phytoene => 15,9'-dicis-Phytofluene. Reaction R09653.
(4) 15,9'-dicis-Phytofluene => 9,15,9'-tricis-zeta-Carotene. Reaction R09654.
(5) 9,15,9'-tricis-zeta-Carotene => 9,9'-dicis-zeta-Carotene. Reaction R09655.
(6) 9,9'-dicis-zeta-Carotene => 7,9,9'-tricis-Neurosporene. Reaction R09656.
(7) 7,9,9'-tricis-Neurosporene => 7,9,7',9'-tetracis-Lycopene. Reaction R09658.
(8) 7,9,7',9'-tetracis-Lycopene => Lycopene. Reaction R07512.
(9) From the product of step 2: 15-cis-Phytoene => all-trans-Phytofluene. 15-cis-Phytoene + Acceptor <=> all-trans-Phytofluene + Reduced acceptor (R09692, EC 1.3.99.28, 1.3.99.29, 1.3.99.31). Catalysed by phytoene desaturase: crtI (HLB42_06225).
(10) all-trans-Phytofluene => all-trans-zeta-Carotene. all-trans-Phytofluene + Acceptor <=> all-trans-zeta-Carotene + Reduced acceptor (R04787, EC 1.3.99.28, 1.3.99.29, 1.3.99.31). Catalysed by phytoene desaturase: crtI.
(11) all-trans-zeta-Carotene => all-trans-Neurosporene. all-trans-zeta-Carotene + Reduced acceptor + Oxygen <=> all-trans-Neurosporene + 2 H2O + Acceptor (R04798, EC 1.3.99.26, 1.3.99.28, 1.3.99.31). Catalysed by phytoene desaturase: crtI.
(12) all-trans-Neurosporene => Lycopene. all-trans-Neurosporene + Reduced acceptor + Oxygen <=> Lycopene + Acceptor + 2 H2O (R04800, EC 1.3.99.26, 1.3.99.31). Catalysed by phytoene desaturase: crtI.

Zeaxanthin biosynthesis, lycopene => beta-carotene => zeaxanthin (module M01045, partly present)
(1) Lycopene <=> gamma-Carotene (R05341, EC 5.5.1.19). Catalysed by lycopene beta-cyclase: HLB42_07190; lycopene beta-cyclase: HLB42_14525.
(2) gamma-Carotene <=> beta-Carotene (R03824, EC 5.5.1.19). Catalysed by lycopene beta-cyclase: HLB42_07190; lycopene beta-cyclase: HLB42_14525.
(3) beta-Carotene => beta-Cryptoxanthin. Reaction R07558.
(4) beta-Cryptoxanthin => Zeaxanthin. Reaction R07559.

Further reactions
  delta-Carotene <=> alpha-Carotene (R06962, EC 5.5.1.19). Catalysed by lycopene beta-cyclase: HLB42_07190.
  Prephytoene diphosphate => 15-cis-Phytoene. Prephytoene diphosphate <=> all-trans-Phytoene + Diphosphate (R07270, EC 2.5.1.32). Catalysed by 15-cis-phytoene synthase: HLB42_03935.
  all-trans-Neurosporene <=> beta-Zeacarotene (R04801, EC 5.5.1.19). Catalysed by lycopene beta-cyclase: HLB42_07190.
  beta-Zeacarotene <=> 7,8-Dihydro-beta-carotene (R07856, EC 5.5.1.19). Catalysed by lycopene beta-cyclase: HLB42_07190.

Modules complete in this genome
  Lycopene biosynthesis, geranylgeranyl-PP => lycopene (M00097)
